Results_151006_Anaerobic_0.25_iMM904_NADcorrected_1127_FTHFLm_g_m_n_c (tlawrence3/Tasmanian-Devil): Cofactor and Prosthetic Group Biosynthesis
Organism: Saccharomyces cerevisiae S288C
26 reactions and 17 genes.
The model file names no subsystems; reactions are grouped by the subsystem or pathway that their identifiers have in BiGG, VMH, KEGG or MetaCyc, so a group may be only a fragment of its pathway.

- chorismate → 4_Hydroxybenzoate + Pyruvate in the cytosol. Chorismate pyruvate lyase (EC 4.1.3.40), no gene assigned.
- Dihydropteroate + L_Glutamate → 7 8 Dihydrofolate in the cytosol. Dihydrofolate synthase (EC 6.3.2.12, 6.3.2.17), no gene assigned.
- L_Cysteine + L_Glutamate → gamma L Glutamyl L cysteine in the cytosol. Gamma-glutamylcysteine synthetase (EC 6.3.2.2), encoded by GSH1 [YJL101C].
- gamma L Glutamyl L cysteine + Glycine → Reduced_glutathione in the cytosol. Glutathione synthetase (EC 6.3.2.3), encoded by GSH2 [YOL049W].
- GMP → 2 Amino 4 hydroxy 6 erythro 1 2 3 trihydroxypropyl dihydropteridine triphosphate + Formate in the cytosol. GTP cyclohydrolase I (EC 3.5.4.16), encoded by FOL2 [YGR267C].
- 2 Amino 4 hydroxy 6 erythro 1 2 3 trihydroxypropyl dihydropteridine triphosphate → Dihydroneopterin_monophosphate in the cytosol. Dihydroneopterin triphosphate pyrophosphatase (EC 3.6.1.67), no gene assigned.
- Dihydroneopterin_monophosphate → Dihydroneopterin in the cytosol. Dihydroneopterin monophosphate dephosphorylase (EC 3.6.1, 3.6.1.-), encoded by GET3 [YDL100C].
- Isopentenyl_diphosphate ⇌ Dimethylallyl_diphosphate in the cytosol. Isopentenyl-diphosphate D-isomerase (EC 5.3.3.2), encoded by IDI1 [YPL117C].
- Dimethylallyl_diphosphate + Isopentenyl_diphosphate → Geranyl_diphosphate in the cytosol. Dimethylallyltranstransferase (EC 2.5.1.1), encoded by ERG20 [YJL167W].
- Geranyl_diphosphate + Isopentenyl_diphosphate → Farnesyl_diphosphate in the cytosol. Geranyltranstransferase (EC 2.5.1.10), encoded by ERG20 [YJL167W].
- NAD+ → NADP+ in the cytosol. NAD kinase (EC 2.7.1.23), encoded by UTR1 [YJR049C] or YEF1 [YEL041W] or POS5 [YPL188W].
- NADP+ → NAD+ in the cytosol. NADP phosphatase (EC 3.1.3.-, 3.1.3.1, 3.1.3.2), no gene assigned.
- R Pantothenate → D 4 Phosphopantothenate in the cytosol. Pantothenate kinase (EC 2.7.1.33), encoded by CAB1 [YDR531W].
- D 4 Phosphopantothenate + L_Cysteine → N R 4 Phosphopantothenoyl L cysteine in the cytosol. Phosphopantothenate-cysteine ligase (EC 6.3.2.5), no gene assigned.
- N R 4 Phosphopantothenoyl L cysteine → CO2 + Pantetheine 4 phosphate in the cytosol. Phosphopantothenoylcysteine decarboxylase (EC 4.1.1.36), no gene assigned.
- AMP + Pantetheine 4 phosphate → Dephospho_CoA in the cytosol. Pantetheine-phosphate adenylyltransferase (EC 2.7.7.3), no gene assigned.
- Dephospho_CoA → Coenzyme_A in the cytosol. Dephospho-CoA kinase (EC 2.7.1.24), no gene assigned.
- 2 5 Amino 4 oxopentanoate → Porphobilinogen in the cytosol. Porphobilinogen synthase (EC 4.2.1.24), encoded by HEM2 [YGL040C].
- 4 Porphobilinogen → Hydroxymethylbilane in the cytosol. Hydroxymethylbilane synthase (EC 2.5.1.61, 4.3.1.8), encoded by HEM3 [YDL205C].
- Hydroxymethylbilane → Uroporphyrinogen_III in the cytosol. Uroporphyrinogen-III synthase (EC 4.2.1.75), encoded by HEM4 [YOR278W].
- Uroporphyrinogen_III → 4 CO2 + Coproporphyrinogen_III in the cytosol. Uroporphyrinogen decarboxylase (uroporphyrinogen III) (EC 4.1.1.37), encoded by HEM12 [YDR047W].
- Coproporphyrinogen_III → 2 CO2 + Protoporphyrinogen_IX in the cytosol. Coproporphyrinogen oxidase (O2 required) (EC 1.3.3.3), encoded by HEM13 [YDR044W].
- Riboflavin → FMN in the cytosol. Riboflavin kinase (EC 2.7.1.26), encoded by FMN1 [YDR236C].
- AMP + FMN → FAD in the cytosol. FMN adenylyltransferase (EC 2.7.7.2), encoded by FAD1 [YDL045C].
- Pyridoxamine 5 phosphate → Pyridoxamine in the cytosol. Hypothetical enyme (EC 3.1.3.74), no gene assigned.
- Pyridoxamine → Pyridoxamine 5 phosphate in the cytosol. Pyridoxamine kinase (EC 2.7.1.35), no gene assigned.